Shewanella_baltica_A7_bc53__testmultiplegenomes_RAST_fbamodel_SEED_model (TheMEMOLab/SalmonMicrobialGenomeAtlas_SMGA): Glycine, serine and threonine metabolism
Organism: Shewanella baltica
26 reactions and 33 genes.
The model file names no subsystems; reactions are grouped by the subsystem or pathway that their identifiers have in BiGG, VMH, KEGG or MetaCyc, so a group may be only a fragment of its pathway.

- ATP + L-Aspartate <=> ADP + 4-Phospho-L-aspartate in the cytosol_0. ATP:L-aspartate 4-phosphotransferase (EC 2.7.2.4), encoded by Shewanella_baltica_A7_bc53__testmultiplegenomes.RAST.CDS.1332 or Shewanella_baltica_A7_bc53__testmultiplegenomes.RAST.CDS.696 or Shewanella_baltica_A7_bc53__testmultiplegenomes.RAST.CDS.4247 or Shewanella_baltica_A7_bc53__testmultiplegenomes.RAST.CDS.1338 or Shewanella_baltica_A7_bc53__testmultiplegenomes.RAST.CDS.697.
- NADPH + H+ + 4-Phospho-L-aspartate => NADP + Phosphate + L-Aspartate4-semialdehyde in the cytosol_0. L-Aspartate-4-semialdehyde:NADP+ oxidoreductase (phosphorylating) (EC 1.2.1.11), encoded by Shewanella_baltica_A7_bc53__testmultiplegenomes.RAST.CDS.1782.
- NAD + L-Homoserine <=> NADH + H+ + L-Aspartate4-semialdehyde in the cytosol_0. L-Homoserine:NAD+ oxidoreductase (EC 1.1.1.3), encoded by Shewanella_baltica_A7_bc53__testmultiplegenomes.RAST.CDS.1338 or Shewanella_baltica_A7_bc53__testmultiplegenomes.RAST.CDS.4247.
- NADP + L-Homoserine <=> NADPH + H+ + L-Aspartate4-semialdehyde in the cytosol_0. L-Homoserine:NADP+ oxidoreductase (EC 1.1.1.3), encoded by Shewanella_baltica_A7_bc53__testmultiplegenomes.RAST.CDS.1338 or Shewanella_baltica_A7_bc53__testmultiplegenomes.RAST.CDS.4247.
- ATP + Glycerate => ADP + H+ + 3-Phosphoglycerate in the cytosol_0. ATP:(R)-glycerate 3-phosphotransferase (EC 2.7.1.31), encoded by Shewanella_baltica_A7_bc53__testmultiplegenomes.RAST.CDS.3134.
- NAD + 3-Phosphoglycerate <=> NADH + H+ + 3-Phosphonooxypyruvate in the cytosol_0. 3-Phospho-D-glycerate:NAD+ 2-oxidoreductase (EC 1.1.1.95), encoded by Shewanella_baltica_A7_bc53__testmultiplegenomes.RAST.CDS.621 or Shewanella_baltica_A7_bc53__testmultiplegenomes.RAST.CDS.3980 or Shewanella_baltica_A7_bc53__testmultiplegenomes.RAST.CDS.3732.
- 2-Oxoglutarate + phosphoserine <=> L-Glutamate + 3-Phosphonooxypyruvate in the cytosol_0. 3-Phosphoserine:2-oxoglutarate aminotransferase (EC 2.6.1.52), encoded by Shewanella_baltica_A7_bc53__testmultiplegenomes.RAST.CDS.2337.
- H2O + O2 + Aminoacetone => NH3 + H2O2 + 2-Oxopropanal in the cytosol_0. Aminoacetone:oxygen oxidoreductase(deaminating)(flavin-containing) (EC 1.4.3.21, 1.4.3.4), encoded by Shewanella_baltica_A7_bc53__testmultiplegenomes.RAST.CDS.3413.
- ATP + L-Homoserine => ADP + H+ + O-Phospho-L-homoserine in the cytosol_0. ATP:L-homoserine O-phosphotransferase (EC 2.7.1.39), encoded by Shewanella_baltica_A7_bc53__testmultiplegenomes.RAST.CDS.1339.
- H2O + O-Phospho-L-homoserine => Phosphate + L-Threonine in the cytosol_0. O phospho L homoserine phosphate lyase adding waterL threonine forming (EC 4.2.3.1, 4.2.99.2), encoded by Shewanella_baltica_A7_bc53__testmultiplegenomes.RAST.CDS.1340.
- L-Threonine => NH3 + 2-Oxobutyrate in the cytosol_0. L threonine ammonia lyase 2 oxobutanoate forming (EC 4.3.1.19), encoded by Shewanella_baltica_A7_bc53__testmultiplegenomes.RAST.CDS.4476.
- NAD + L-Threonine <=> NADH + H+ + L-2-Amino-acetoacetate in the cytosol_0. L-Threonine:NAD+ oxidoreductase (EC 1.1.1.103), encoded by Shewanella_baltica_A7_bc53__testmultiplegenomes.RAST.CDS.4858.
- H2O + phosphoserine => Phosphate + L-Serine in the cytosol_0. O phospho L serine phosphohydrolase (EC 3.1.3.3), encoded by Shewanella_baltica_A7_bc53__testmultiplegenomes.RAST.CDS.1218.
- L-Serine => NH3 + Pyruvate in the cytosol_0. L-serine ammonia-lyase (EC 4.2.1.13, 4.3.1.17, 4.3.1.19), encoded by (Shewanella_baltica_A7_bc53__testmultiplegenomes.RAST.CDS.2201 and Shewanella_baltica_A7_bc53__testmultiplegenomes.RAST.CDS.2201) or Shewanella_baltica_A7_bc53__testmultiplegenomes.RAST.CDS.4476.
- Pyruvate + L-Serine <=> L-Alanine + Hydroxypyruvate in the cytosol_0. L-Serine:pyruvate aminotransferase (EC 2.6.1.51), encoded by Shewanella_baltica_A7_bc53__testmultiplegenomes.RAST.CDS.4475.
- H2O + Glycine + 5-10-Methylenetetrahydrofolate <=> L-Serine + Tetrahydrofolate in the cytosol_0. 5,10-Methylenetetrahydrofolate:glycine hydroxymethyltransferase (EC 2.1.2.1), encoded by Shewanella_baltica_A7_bc53__testmultiplegenomes.RAST.CDS.1289.
- L-Serine + Indoleglycerol phosphate => H2O + L-Tryptophan + Glyceraldehyde3-phosphate in the cytosol_0. L serine hydro lyase adding 1 C indol 3 ylglycerol 3 phosphate L tryptophan and glyceraldehyde 3 phosphate forming (EC 4.2.1.20), encoded by Shewanella_baltica_A7_bc53__testmultiplegenomes.RAST.CDS.1823 and Shewanella_baltica_A7_bc53__testmultiplegenomes.RAST.CDS.1824.
- Tetrahydrofolate + S-Aminomethyldihydrolipoylprotein => NH3 + 5-10-Methylenetetrahydrofolate + Dihydrolipolprotein in the cytosol_0. S aminomethyldihydrolipoylprotein 6S tetrahydrofolate aminomethyltransferase ammonia forming (EC 2.1.2.10), encoded by Shewanella_baltica_A7_bc53__testmultiplegenomes.RAST.CDS.740 and Shewanella_baltica_A7_bc53__testmultiplegenomes.RAST.CDS.741.
- NAD + Dihydrolipolprotein <=> NADH + H+ + Lipoylprotein in the cytosol_0. dihydrolipoylprotein:NAD+ oxidoreductase (EC 1.8.1.4), encoded by Shewanella_baltica_A7_bc53__testmultiplegenomes.RAST.CDS.4397.
- Glycine + H+ + Lipoylprotein => CO2 + S-Aminomethyldihydrolipoylprotein in the cytosol_0. glycine lipoylprotein oxidoreductase decarboxylating and acceptor aminomethylating (EC 1.4.4.2), encoded by Shewanella_baltica_A7_bc53__testmultiplegenomes.RAST.CDS.742.
- L-Allothreonine <=> Glycine + Acetaldehyde in the cytosol_0. L-Allothreonine acetaldehyde-lyase (EC 4.1.2.48, 4.1.2.49, 4.1.2.5), encoded by Shewanella_baltica_A7_bc53__testmultiplegenomes.RAST.CDS.3372.
- Glycine + Acetaldehyde => L-Threonine in the cytosol_0. L threonine acetaldehyde lyase glycine forming (EC 4.1.2.5), encoded by Shewanella_baltica_A7_bc53__testmultiplegenomes.RAST.CDS.3372.
- Acetyl-CoA + Glycine => CoA + L-2-Amino-acetoacetate in the cytosol_0. Acetyl CoA glycine C acetyltransferase (EC 2.3.1.29), encoded by Shewanella_baltica_A7_bc53__testmultiplegenomes.RAST.CDS.4857.
- NAD + Choline <=> NADH + H+ + Betaine aldehyde in the cytosol_0. choline dehydrogenase (EC 1.1.1.1), encoded by Shewanella_baltica_A7_bc53__testmultiplegenomes.RAST.CDS.1436 or (Shewanella_baltica_A7_bc53__testmultiplegenomes.RAST.CDS.2774 or Shewanella_baltica_A7_bc53__testmultiplegenomes.RAST.CDS.2254 or Shewanella_baltica_A7_bc53__testmultiplegenomes.RAST.CDS.1433).
- H2O + NAD + Betaine aldehyde => NADH + 2 H+ + BET in the cytosol_0. p-cumic alcohol:NAD+ oxidoreductase (EC 1.2.1.8), encoded by Shewanella_baltica_A7_bc53__testmultiplegenomes.RAST.CDS.1435.
- H2O + NADP + Betaine aldehyde => NADPH + 2 H+ + BET in the cytosol_0. p-Cumic alcohol:NADP+ oxidoreductase (EC 1.2.1.8), encoded by Shewanella_baltica_A7_bc53__testmultiplegenomes.RAST.CDS.1435.

Genes: Shewanella_baltica_A7_bc53__testmultiplegenomes.RAST.CDS.4397, Shewanella_baltica_A7_bc53__testmultiplegenomes.RAST.CDS.1435, Shewanella_baltica_A7_bc53__testmultiplegenomes.RAST.CDS.2201, Shewanella_baltica_A7_bc53__testmultiplegenomes.RAST.CDS.4476, Shewanella_baltica_A7_bc53__testmultiplegenomes.RAST.CDS.1332, Shewanella_baltica_A7_bc53__testmultiplegenomes.RAST.CDS.696, Shewanella_baltica_A7_bc53__testmultiplegenomes.RAST.CDS.4247, Shewanella_baltica_A7_bc53__testmultiplegenomes.RAST.CDS.1338, Shewanella_baltica_A7_bc53__testmultiplegenomes.RAST.CDS.697, Shewanella_baltica_A7_bc53__testmultiplegenomes.RAST.CDS.3134, Shewanella_baltica_A7_bc53__testmultiplegenomes.RAST.CDS.1289, Shewanella_baltica_A7_bc53__testmultiplegenomes.RAST.CDS.3413, Shewanella_baltica_A7_bc53__testmultiplegenomes.RAST.CDS.1782, Shewanella_baltica_A7_bc53__testmultiplegenomes.RAST.CDS.4475, Shewanella_baltica_A7_bc53__testmultiplegenomes.RAST.CDS.1339, Shewanella_baltica_A7_bc53__testmultiplegenomes.RAST.CDS.1218, Shewanella_baltica_A7_bc53__testmultiplegenomes.RAST.CDS.1340, Shewanella_baltica_A7_bc53__testmultiplegenomes.RAST.CDS.742, Shewanella_baltica_A7_bc53__testmultiplegenomes.RAST.CDS.621, Shewanella_baltica_A7_bc53__testmultiplegenomes.RAST.CDS.3980, Shewanella_baltica_A7_bc53__testmultiplegenomes.RAST.CDS.3732, Shewanella_baltica_A7_bc53__testmultiplegenomes.RAST.CDS.740, Shewanella_baltica_A7_bc53__testmultiplegenomes.RAST.CDS.741, Shewanella_baltica_A7_bc53__testmultiplegenomes.RAST.CDS.4858, Shewanella_baltica_A7_bc53__testmultiplegenomes.RAST.CDS.3372, Shewanella_baltica_A7_bc53__testmultiplegenomes.RAST.CDS.1436, Shewanella_baltica_A7_bc53__testmultiplegenomes.RAST.CDS.2774, Shewanella_baltica_A7_bc53__testmultiplegenomes.RAST.CDS.2254, Shewanella_baltica_A7_bc53__testmultiplegenomes.RAST.CDS.1433, Shewanella_baltica_A7_bc53__testmultiplegenomes.RAST.CDS.1823, Shewanella_baltica_A7_bc53__testmultiplegenomes.RAST.CDS.1824, Shewanella_baltica_A7_bc53__testmultiplegenomes.RAST.CDS.4857, Shewanella_baltica_A7_bc53__testmultiplegenomes.RAST.CDS.2337